Methane metabolism in Corynebacterium diphtheriae (strain ATCC 700971 / NCTC 13129 / Biotype gravis)
Subsystem of Path2Models BMID000000141181, a genome-scale metabolic model of Corynebacterium diphtheriae (strain ATCC 700971 / NCTC 13129 / Biotype gravis). It holds 21 reactions and 24 genes.
The model assigns no subsystems; reactions are grouped by the KEGG pathway of their KEGG reaction, so a group may be only a fragment of its pathway. Arrows are two-way because the pipeline did not curate directions.

- D-fructofuranose 1,6-bisphosphate(4-) ⇌ D-glyceraldehyde 3-phosphate + glycerone phosphate in the intracellular. D-fructose-1,6-bisphosphate D-glyceraldehyde-3-phosphate-lyase (glycerone-phosphate-forming) (EC 4.1.2.13), encoded by DIP2094. KEGG R01068, R01070.
- H(+) + ADP + glycerone phosphate ⇌ ATP + glycerone in the intracellular. ATP:glycerone phosphotransferase (EC 2.7.1.29), encoded by DIP2334 or DIP2335. KEGG R01011.
- H(+) + D-fructofuranose 1,6-bisphosphate(4-) + ADP ⇌ ATP + beta-D-fructofuranose 6-phosphate(2-) in the intracellular. ATP:D-fructose-6-phosphate 1-phosphotransferase (EC 2.7.1.11), encoded by DIP1088 or DIP0939. KEGG R00756, R04779.
- H2O + D-fructofuranose 1,6-bisphosphate(4-) ⇌ beta-D-fructofuranose 6-phosphate(2-) + phosphate in the intracellular. D-Fructose-1,6-bisphosphate 1-phosphohydrolase (EC 3.1.3.11), encoded by DIP0939 or DIP1088. KEGG R00762, R04780.
- H(+) + NADH(2-) + oxaloacetate ⇌ NAD(+) + (S)-malate in the intracellular. (S)-malate:NAD+ oxidoreductase (EC 1.1.1.299, 1.1.1.37, 1.1.1.38), encoded by DIP1787. KEGG R00342.
- H(+) + NADH(2-) + 3-phospho-hydroxypyruvate ⇌ 3-phospho-D-glycerate + NAD(+) in the intracellular. 3-Phospho-D-glycerate:NAD+ 2-oxidoreductase (EC 1.1.1.95), encoded by DIP1104. KEGG R01513.
- 3-phospho-D-glycerate ⇌ 2-phospho-D-glycerate in the intracellular. 2-Phospho-D-glycerate 2,3-phosphomutase (EC 5.4.2.1, 5.4.2.4), encoded by DIP0389 or DIP1678 or DIP1773 or DIP2245. KEGG R01518.
- H2O + phosphoenolpyruvate ⇌ 2-phospho-D-glycerate in the intracellular. 2-phospho-D-glycerate hydro-lyase (phosphoenolpyruvate-forming) (EC 4.2.1.11), encoded by DIP0917. KEGG R00658.
- H(+) + NADH(2-) + formaldehyde ⇌ methanol + NAD(+) in the intracellular. methanol:NAD+ oxidoreductase (EC 1.1.1.244), encoded by DIP0281. KEGG R00605.
- hydrogen peroxide + formaldehyde ⇌ methanol + dioxygen in the intracellular. Methanol:oxygen oxidereductase (EC 1.1.3.13), encoded by DIP0281. KEGG R00608.
- 2 H(+) + 2 ferrocytochrome c + formaldehyde ⇌ methanol + 2 ferricytochrome c in the intracellular. methanol:ferricytochrome-c oxidoreductase (EC 1.1.2.7), encoded by DIP0281. KEGG R01146.
- 2-oxoglutarate + O-phospho-L-serine ⇌ 3-phospho-hydroxypyruvate + L-glutamate in the intracellular. 3-Phosphoserine:2-oxoglutarate aminotransferase (EC 2.6.1.52), encoded by DIP0784. KEGG R04173.
- H2O + O-phospho-L-serine ⇌ L-serine + phosphate in the intracellular. O-phospho-L-serine phosphohydrolase (EC 3.1.3.2, 3.1.3.26, 3.1.3.3, 3.1.3.8), encoded by DIP1863. KEGG R00582.
- (6R)-5,10-methylenetetrahydrofolate + H2O + glycine ⇌ L-serine + (6S)-5,6,7,8-tetrahydrofolate in the intracellular. 5,10-Methylenetetrahydrofolate:glycine hydroxymethyltransferase (EC 2.1.2.1), encoded by DIP0932. KEGG R00945.
- H2O + glycine + 5,10-methylenetetrahydromethanopterin(3-) ⇌ L-serine + 5,6,7,8-tetrahydromethanopterin(3-) in the intracellular. 5,10-methylenetetrahydromethanopterin:glycine hydroxymethyltransferase (EC 2.1.2.-, 2.1.2.1), encoded by DIP0932. KEGG R09099.
- L-serine + glyoxylate ⇌ glycine + 3-hydroxypyruvate in the intracellular. L-Serine:glyoxylate aminotransferase (EC 2.6.1.45), encoded by DIP0932. KEGG R00588.
- CoA + acetyl phosphate(2-) ⇌ acetyl-CoA(4-) + phosphate in the intracellular. acetyl-CoA:phosphate acetyltransferase (EC 2.3.1.8), encoded by DIP2055. KEGG R00230.
- H(+) + CO(2) + reduced ferredoxin + acetyl-CoA(4-) ⇌ CoA + oxidized ferredoxin + pyruvate in the intracellular. pyruvate:ferredoxin 2-oxidoreductase (CoA-acetylating) (EC 1.2.7.-, 1.2.7.1), encoded by DIP0368 or DIP0645 or DIP1687. KEGG R01196.
- H2O + pyruvate + ATP ⇌ 2 H(+) + AMP + phosphoenolpyruvate + phosphate in the intracellular. ATP:pyruvate,water phosphotransferase (EC 2.7.9.2), encoded by DIP1553. KEGG R00199.
- H(+) + oxaloacetate + phosphate ⇌ CO(2) + H2O + phosphoenolpyruvate in the intracellular. phosphate:oxaloacetate carboxy-lyase (adding phosphate;phosphoenolpyruvate-forming) (EC 4.1.1.31), encoded by DIP1122 or DIP2180. KEGG R00345.
- acetyl phosphate(2-) + ADP ⇌ acetate + ATP in the intracellular. ATP:acetate phosphotransferase (EC 2.7.2.1, 2.7.2.15), encoded by DIP2054. KEGG R00315.